Nucleotide Salvage Pathway in an organism or community that the file does not name
Subsystem of SRR9275272.asm1 (Gibbons-Lab/2021_microbiome_course_data), a genome-scale metabolic model of an organism or community that the file does not name. It holds 120 reactions and 56 genes.
The model file names no subsystems; reactions are grouped by the subsystem or pathway that their identifiers have in BiGG, VMH, KEGG or MetaCyc, so a group may be only a fragment of its pathway.

1. 2',3'-cyclic-nucleotide phosphodiesterase (UMP) (periplasm) (23PDE2pp), EC 3.1.4.16
   2',3'-Cyclic UMP + H2O -> 3 UMP + H+  (periplasm)
   Genes: k141_80_38

2. 3'-nucleotidase (UMP) (periplasm) (3NTD2pp), EC 3.1.3.6
   3 UMP + H2O -> Phosphate + Uridine  (periplasm)
   Genes: k141_52_119 or k141_80_38

3. 2',3'-cyclic-nucleotide phosphodiesterase (CMP) (periplasm) (23PDE4pp), EC 3.1.4.16
   2',3'-Cyclic CMP + H2O -> 3 CMP + H+  (periplasm)
   Genes: k141_80_38

4. 3'-nucleotidase (CMP) (periplasm) (3NTD4pp), EC 3.1.3.6
   3 CMP + H2O -> Cytidine + Phosphate  (periplasm)
   Genes: k141_52_119 or k141_80_38

5. 2',3'-cyclic-nucleotide phosphodiesterase (AMP) (periplasm) (23PDE7pp), EC 3.1.4.16
   2',3'-Cyclic AMP + H2O -> 3 AMP + H+  (periplasm)
   Genes: k141_80_38

6. 3'-nucleotidase (AMP) (periplasm) (3NTD7pp), EC 3.1.3.6
   3 AMP + H2O -> Adenosine + Phosphate  (periplasm)
   Genes: k141_52_119 or k141_80_38

7. 2',3'-cyclic-nucleotide phosphodiesterase (GMP) (periplasm) (23PDE9pp), EC 3.1.4.16
   2',3'-Cyclic GMP + H2O -> Guanosine 3 phosphate + H+  (periplasm)
   Genes: k141_80_38

8. 3'-nucleotidase (GMP) (periplasm) (3NTD9pp), EC 3.1.3.6
   Guanosine 3 phosphate + H2O -> Guanosine + Phosphate  (periplasm)
   Genes: k141_52_119 or k141_80_38

9. Adenylate kinase (ADK1), EC 2.7.4.3
   AMP + ATP <-> 2 ADP  (cytosol)
   Genes: k141_82_225

10. Adentylate kinase (GTP) (ADK3), EC 2.7.4.10, 2.7.4.4
   AMP + GTP <-> ADP + GDP  (cytosol)
   Genes: k141_54_152 or k141_82_225

11. Adenylate cyclase (ADNCYC), EC 4.6.1.1
   ATP -> CAMP + Diphosphate  (cytosol)

12. 3',5'-cyclic-nucleotide phosphodiesterase (PDE1), EC 3.1.4.17, 3.1.4.53
   CAMP + H2O -> AMP + H+  (cytosol)
   Genes: k141_82_209

13. ADPribose diphosphatase (ADPRDP), EC 3.6.1.13
   ADPribose + H2O -> AMP + 2 H+ + Alpha-D-Ribose 5-phosphate  (cytosol)
   Genes: k141_85_152

14. AMP nucleosidase (AMPN), EC 3.2.2.4
   AMP + H2O -> Adenine + Alpha-D-Ribose 5-phosphate  (cytosol)
   Genes: k141_46_187

15. Adenine phosphoribosyltransferase (ADPT), EC 2.4.2.7, 2.4.2.8
   Adenine + 5-Phospho-alpha-D-ribose 1-diphosphate -> AMP + Diphosphate  (cytosol)
   Genes: k141_20_11 or k141_72_214 or k141_82_226

16. Purine-nucleoside phosphorylase (Adenosine) (PUNP1), EC 2.4.2.1
   Adenosine + Phosphate <-> Adenine + Alpha-D-Ribose 1-phosphate  (cytosol)
   Genes: k141_57_3 or k141_61_255

17. Purine-nucleoside phosphorylase (Deoxyadenosine) (PUNP2), EC 2.4.2.1
   Deoxyadenosine + Phosphate <-> 2-Deoxy-D-ribose 1-phosphate + Adenine  (cytosol)
   Genes: k141_57_3 or k141_61_255

18. Deoxyuridine phosphorylase (DURIPP), EC 2.4.2.1, 2.4.2.2, 2.4.2.3, 2.4.2.4
   Deoxyuridine + Phosphate <-> 2-Deoxy-D-ribose 1-phosphate + Uracil  (cytosol)
   Genes: k141_57_3 or k141_61_255

19. Purine-nucleoside phosphorylase (Deoxyguanosine) (PUNP4), EC 2.4.2.1, 2.4.2.4
   Deoxyguanosine + Phosphate <-> 2-Deoxy-D-ribose 1-phosphate + Guanine  (cytosol)
   Genes: k141_57_3 or k141_61_255

20. Purine-nucleoside phosphorylase (Deoxyinosine) (PUNP6), EC 2.4.2.1, 2.4.2.4
   Deoxyinosine + Phosphate <-> 2-Deoxy-D-ribose 1-phosphate + Hypoxanthine  (cytosol)
   Genes: k141_57_3 or k141_61_255

21. Thymidine phosphorylase (TMDPP), EC 2.4.2.2, 2.4.2.4
   Phosphate + Thymidine <-> 2-Deoxy-D-ribose 1-phosphate + Thymine  (cytosol)
   Genes: k141_57_3

22. Hypoxanthine phosphoribosyltransferase (Hypoxanthine) (HXPRT), EC 2.4.2.8
   Hypoxanthine + 5-Phospho-alpha-D-ribose 1-diphosphate -> IMP + Diphosphate  (cytosol)
   Genes: k141_82_226

23. 5'-nucleotidase (IMP) (NTD11), EC 3.1.3.5, 3.1.3.99
   H2O + IMP -> Inosine + Phosphate  (cytosol)
   Genes: k141_82_80

24. Purine-nucleoside phosphorylase (Inosine) (PUNP5), EC 2.4.2.1, 2.4.2.15
   Inosine + Phosphate <-> Hypoxanthine + Alpha-D-Ribose 1-phosphate  (cytosol)
   Genes: k141_57_3 or k141_61_255

25. Purine-nucleoside phosphorylase (Guanosine) (PUNP3), EC 2.4.2.1, 2.4.2.15
   Guanosine + Phosphate <-> Guanine + Alpha-D-Ribose 1-phosphate  (cytosol)
   Genes: k141_57_3 or k141_61_255

26. Guanine phosphoribosyltransferase (GUAPRT), EC 2.4.2.22, 2.4.2.7, 2.4.2.8
   Guanine + 5-Phospho-alpha-D-ribose 1-diphosphate -> GMP + Diphosphate  (cytosol)
   Genes: k141_20_11 or k141_72_214 or k141_82_226

27. Guanylate kinase (GMP:ATP) (GK1), EC 2.7.4.8
   ATP + GMP <-> ADP + GDP  (cytosol)
   Genes: k141_54_152

28. 5'-nucleotidase (GMP) (NTD9), EC 3.1.3.5
   GMP + H2O -> Guanosine + Phosphate  (cytosol)
   Genes: k141_14_27 or k141_80_38 or k141_82_80

29. Purine-nucleoside phosphorylase (Xanthosine) (PUNP7), EC 2.4.2.-, 2.4.2.1
   Phosphate + Xanthosine <-> Alpha-D-Ribose 1-phosphate + Xanthine  (cytosol)
   Genes: k141_57_3

30. Xanthine phosphoribosyltransferase (XPPT), EC 2.4.2.22, 2.4.2.8
   5-Phospho-alpha-D-ribose 1-diphosphate + Xanthine -> Diphosphate + Xanthosine 5'-phosphate  (cytosol)
   Genes: k141_82_226

31. 5'-nucleotidase (XMP) (NTD10), EC 3.1.3.5
   H2O + Xanthosine 5'-phosphate -> Phosphate + Xanthosine  (cytosol)
   Genes: k141_14_27 or k141_80_38 or k141_82_80

32. Dihydrouracil dehydrogenase (NAD) (DURADx), EC 1.3.1.1
   5,6-dihydrouracil + NAD+ <-> H+ + NADH + Uracil  (cytosol)
   Genes: k141_45_40

33. Uracil phosphoribosyltransferase (UPPRT), EC 2.4.2.9
   5-Phospho-alpha-D-ribose 1-diphosphate + Uracil -> Diphosphate + UMP  (cytosol)
   Genes: k141_82_226 or k141_85_115

34. 5'-nucleotidase (UMP) (NTD2), EC 3.1.3.5
   H2O + UMP -> Phosphate + Uridine  (cytosol)
   Genes: k141_14_27 or k141_82_80

35. Uridine kinase  ATPUridine (URIK1), EC 2.7.1.213, 2.7.1.48
   ATP + Uridine -> ADP + H+ + UMP  (cytosol)
   Genes: k141_84_9 or k141_85_185

36. UMP kinase (UMPK), EC 2.7.4.14, 2.7.4.22, 2.7.4.4
   ATP + UMP <-> ADP + UDP  (cytosol)
   Genes: k141_45_37 or k141_54_82 or k141_82_16 or (k141_54_82 and k141_82_16)

37. Uridine kinase (GTP:Uridine) (URIK2), EC 2.7.1.48
   GTP + Uridine -> GDP + H+ + UMP  (cytosol)
   Genes: k141_84_9 or k141_85_185

38. Ap4A synthetase (AP4AS), EC 2.7.7
   2 ATP + H+ -> P1,P4-Bis(5'-adenosyl) tetraphosphate + Diphosphate  (cytosol)
   Genes: k141_54_52 or k141_56_58

39. Ap4A hydrolase (AP4AH), EC 3.6.1.41
   P1,P4-Bis(5'-adenosyl) tetraphosphate + H2O -> 2 ADP + 2 H+  (cytosol)

40. ATP amine hydrolysis (spontaneous) (ATPHs), EC 3.5.4.17, 3.5.4.18
   ATP + H2O + H+ -> ITP + Ammonium  (cytosol)
   Genes: none (spontaneous)

41. Adentylate kinase (ITP) (ADK4)
   AMP + ITP <-> ADP + IDP  (cytosol)
   Genes: k141_82_225

42. Nucleoside-triphosphatase (ITP) (NTP10), EC 3.6.1.5
   H2O + ITP -> H+ + IDP + Phosphate  (cytosol)
   Genes: k141_82_14

43. Nucleoside triphosphate pyrophosphorylase (itp) (NTPP9), EC 3.6.1.-, 3.6.1.8, 3.6.1.9
   H2O + ITP -> H+ + IMP + Diphosphate  (cytosol)
   Genes: k141_54_221 or k141_72_273

44. Cytosine deaminase (CSND), EC 3.5.4.1
   Cytosine + H2O + H+ -> Ammonium + Uracil  (cytosol)
   Genes: k141_82_33

45. Cytidylate kinase (CMP) (CYTK1), EC 2.7.4.14, 2.7.4.25
   ATP + CMP <-> ADP + CDP  (cytosol)
   Genes: k141_45_37 or k141_54_82

46. Nucleoside-diphosphate kinase (ATP:CDP) (NDPK3), EC 2.7.4.6
   ATP + CDP <-> ADP + CTP  (cytosol)
   Genes: k141_82_225

47. Nucleoside-triphosphatase (CTP) (NTP5), EC 3.6.1.15, 3.6.1.5
   CTP + H2O -> CDP + H+ + Phosphate  (cytosol)
   Genes: k141_72_273 or k141_82_14

48. Pyruvate kinase(4) (PYK4), EC 2.7.1.40
   CDP + H+ + Phosphoenolpyruvate -> CTP + Pyruvate  (cytosol)
   Genes: k141_85_99

49. Nucleoside triphosphate pyrophosphorylase (ctp) (NTPP4), EC 3.6.1.65, 3.6.1.8, 3.6.1.9
   CTP + H2O -> CMP + H+ + Diphosphate  (cytosol)
   Genes: k141_52_135 or k141_54_221

50. Ribonucleoside triphosphate reductase  CTP (RNTR3), EC 1.17.4.2
   CTP + Reduced thioredoxin -> DCTP + H2O + Oxidized thioredoxin  (cytosol)
   Genes: k141_46_17 or k141_46_18 or k141_82_38

51. DCTP deaminase (DCTPD), EC 3.5.4.13
   DCTP + H2O + H+ -> DUTP + Ammonium  (cytosol)
   Genes: k141_45_20

52. DUTP diphosphatase (DUTPDP), EC 3.6.1.-, 3.6.1.23, 3.6.1.9
   DUTP + H2O -> DUMP + H+ + Diphosphate  (cytosol)
   Genes: k141_54_221 or k141_85_241

53. 5'-nucleotidase (dUMP) (NTD1), EC 3.1.3.5, 3.1.3.89
   DUMP + H2O -> Deoxyuridine + Phosphate  (cytosol)
   Genes: k141_14_27 or k141_82_80

54. Deoxyuridine kinase (ATP:Deoxyuridine) (DURIK1), EC 2.7.1.145, 2.7.1.21
   ATP + Deoxyuridine -> ADP + DUMP + H+  (cytosol)
   Genes: k141_7_99

55. Thymidylate synthase (TMDS), EC 2.1.1.45
   DUMP + 5,10-Methylenetetrahydrofolate -> 7,8-Dihydrofolate + DTMP  (cytosol)
   Genes: k141_54_96

56. DTMP kinase (DTMPK), EC 2.7.4.12, 2.7.4.13, 2.7.4.9
   ATP + DTMP <-> ADP + DTDP  (cytosol)

57. Nucleoside-diphosphate kinase (ATP:dTDP) (NDPK4), EC 2.7.4.6
   ATP + DTDP <-> ADP + DTTP  (cytosol)
   Genes: k141_82_225

58. Nucleoside triphosphate pyrophosphorylase (dttp) (NTPP7), EC 3.6.1.19, 3.6.1.9
   DTTP + H2O -> DTMP + H+ + Diphosphate  (cytosol)
   Genes: k141_54_221 or k141_61_144

59. 5'-nucleotidase (dTMP) (NTD5), EC 3.1.3.35, 3.1.3.5, 3.1.3.89
   DTMP + H2O -> Phosphate + Thymidine  (cytosol)
   Genes: k141_14_27 or k141_82_80

60. Thymidine kinase (ATP:thymidine) (TMDK1), EC 2.7.1.145, 2.7.1.21
   ATP + Thymidine -> ADP + DTMP + H+  (cytosol)
   Genes: k141_7_99

61. Uridylate kinase (dUMP) (URIDK2r), EC 2.7.4.13, 2.7.4.4, 2.7.4.9
   ATP + DUMP <-> ADP + DUDP  (cytosol)
   Genes: k141_54_82 or k141_82_16

62. Nucleoside-diphosphate kinase (ATP:dUDP) (NDPK6), EC 2.7.4.6
   ATP + DUDP <-> ADP + DUTP  (cytosol)
   Genes: k141_82_225

63. Nucleoside-diphosphate kinase (ATP:dCDP) (NDPK7), EC 2.7.4.6
   ATP + DCDP <-> ADP + DCTP  (cytosol)
   Genes: k141_82_225

64. Nucleoside triphosphate pyrophosphorylase (dctp) (NTPP3), EC 3.6.1.12, 3.6.1.65, 3.6.1.9
   DCTP + H2O -> DCMP + H+ + Diphosphate  (cytosol)
   Genes: k141_52_135 or k141_54_221

65. Cytidylate kinase (dCMP) (CYTK2), EC 2.7.4.13, 2.7.4.14, 2.7.4.25
   ATP + DCMP <-> ADP + DCDP  (cytosol)
   Genes: k141_54_82

66. 5'-nucleotidase (dCMP) (NTD3), EC 3.1.3.5, 3.1.3.89
   DCMP + H2O -> Deoxycytidine + Phosphate  (cytosol)
   Genes: k141_14_27 or k141_82_80

67. Deoxycytidine deaminase (DCYTD), EC 3.5.4.5
   Deoxycytidine + H2O + H+ -> Deoxyuridine + Ammonium  (cytosol)
   Genes: k141_45_20

68. Ribonucleoside-diphosphate reductase (CDP) (RNDR3), EC 1.17.4.1
   CDP + Reduced thioredoxin -> DCDP + H2O + Oxidized thioredoxin  (cytosol)
   Genes: k141_54_23 or k141_61_326 or k141_82_38 or (k141_46_18 and k141_61_326) or (k141_46_18 and k141_82_38)

69. Diguanylate cyclase (DGUNC)
   2 GTP -> Cyclic diguanosine monophosphate + 2 Diphosphate  (cytosol)
   Genes: k141_21_37 or k141_54_123 or k141_61_47 or k141_7_25 or k141_80_83

70. GTP diphosphohydrolase (GTPH1), EC 3.6.1.5
   GTP + 2 H2O -> GMP + 2 H+ + 2 Phosphate  (cytosol)
   Genes: k141_82_73

71. GTP amine hydrolysis (spontaneous) (GTPHs)
   GTP + H2O + H+ -> Ammonium + XTP  (cytosol)
   Genes: none (spontaneous)

72. Nucleoside triphosphate pyrophosphorylase (xtp) (NTPP11), EC 3.6.1.-, 3.6.1.66
   H2O + XTP -> H+ + Diphosphate + Xanthosine 5'-phosphate  (cytosol)
   Genes: k141_54_221 or k141_72_273

73. Guanylate cyclase (GUACYC), EC 4.6.1.1, 4.6.1.2
   GTP -> 3',5'-Cyclic GMP + Diphosphate  (cytosol)
   Genes: k141_46_54

74. 3',5'-cyclic-nucleotide phosphodiesterase (PDE4), EC 3.1.4.17, 3.1.4.35
   3',5'-Cyclic GMP + H2O -> GMP + H+  (cytosol)
   Genes: k141_82_209

75. Linear diguanylate phosphodiesterase (LDGUNPD)
   5-Phosphoguanylyl(3->5)guanosine + H2O -> 2 GMP + H+  (cytosol)

76. Nucleoside-diphosphate kinase (ATP:GDP) (NDPK1), EC 2.7.4.6
   ATP + GDP <-> ADP + GTP  (cytosol)
   Genes: k141_82_225

77. Nucleoside-diphosphate kinase (ATP:UDP) (NDPK2), EC 2.7.4.6
   ATP + UDP <-> ADP + UTP  (cytosol)
   Genes: k141_82_225

78. Nucleoside triphosphate pyrophosphorylase (utp) (NTPP8), EC 3.6.1.8, 3.6.1.9
   H2O + UTP -> H+ + Diphosphate + UMP  (cytosol)
   Genes: k141_54_221 or k141_61_144

79. Ribonucleoside triphosphate reductase  UTP (RNTR4), EC 1.17.4.2
   Reduced thioredoxin + UTP -> DUTP + H2O + Oxidized thioredoxin  (cytosol)
   Genes: k141_46_17 or k141_46_18 or k141_82_38

80. Nicotinate-nucleotide adenylyltransferase (NNATr), EC 2.7.7.1, 2.7.7.18
   ATP + H+ + Nicotinate D-ribonucleotide <-> Deamino-NAD+ + Diphosphate  (cytosol)
   Genes: k141_54_154 or k141_85_152

81. 5'-nucleotidase (XMP) (NTD10pp), EC 3.1.3.5
   H2O + Xanthosine 5'-phosphate -> Phosphate + Xanthosine  (periplasm)
   Genes: k141_80_38

82. 5'-nucleotidase (dIMP) (periplasm) (NTD12pp)
   DIMP C10H12N4O7P + H2O -> Deoxyinosine + Phosphate  (periplasm)
   Genes: k141_80_38

83. 5'-nucleotidase (dUMP) (NTD1pp), EC 3.1.3.5, 3.1.3.89
   DUMP + H2O -> Deoxyuridine + Phosphate  (periplasm)
   Genes: k141_80_38

84. 5'-nucleotidase (UMP) (NTD2pp), EC 3.1.3.5
   H2O + UMP -> Phosphate + Uridine  (periplasm)
   Genes: k141_52_119 or k141_80_38

85. 5'-nucleotidase (dCMP) (NTD3pp), EC 3.1.3.5, 3.1.3.89
   DCMP + H2O -> Deoxycytidine + Phosphate  (periplasm)
   Genes: k141_80_38

86. 5'-nucleotidase (CMP) (NTD4), EC 3.1.3.5, 3.1.3.91
   CMP + H2O -> Cytidine + Phosphate  (cytosol)
   Genes: k141_14_27 or k141_82_80

87. ATP:cytidine 5'-phosphotransferase (CYTDK1), EC 2.7.1.213, 2.7.1.48
   ATP + Cytidine -> ADP + CMP + H+  (cytosol)
   Genes: k141_84_9 or k141_85_185

88. Cytidine kinase (GTP) (CYTDK2), EC 2.7.1.213, 2.7.1.48
   Cytidine + GTP -> CMP + GDP + H+  (cytosol)
   Genes: k141_84_9 or k141_85_185

89. 5'-nucleotidase (dTMP) (NTD5pp), EC 3.1.3.35, 3.1.3.5, 3.1.3.89
   DTMP + H2O -> Phosphate + Thymidine  (periplasm)
   Genes: k141_80_38

90. 5'-nucleotidase (dAMP) (NTD6pp), EC 3.1.3.5, 3.1.3.89
   DAMP + H2O -> Deoxyadenosine + Phosphate  (periplasm)
   Genes: k141_80_38

91. 5'-nucleotidase (AMP) (NTD7), EC 3.1.3.5
   AMP + H2O -> Adenosine + Phosphate  (cytosol)
   Genes: k141_14_27 or k141_80_38 or k141_82_80

92. Adenosine deaminase (ADA), EC 3.5.4.4
   Adenosine + H2O + H+ -> Inosine + Ammonium  (cytosol)
   Genes: k141_82_33

93. Adenosine kinase (ADNK1), EC 2.7.1.20, 2.7.1.74
   Adenosine + ATP -> ADP + AMP + H+  (cytosol)
   Genes: k141_82_225 or k141_85_162

94. 5'-nucleotidase (dGMP) (NTD8pp), EC 3.1.3.5, 3.1.3.89
   DGMP + H2O -> Deoxyguanosine + Phosphate  (periplasm)
   Genes: k141_80_38

95. Nucleoside-triphosphatase (GTP) (NTP3), EC 3.6.1.15, 3.6.1.5, 3.6.5.1, 3.6.5.2, 3.6.5.3, 3.6.5.4, 3.6.5.5, 3.6.5.6
   GTP + H2O -> GDP + H+ + Phosphate  (cytosol)
   Genes: k141_54_156 or k141_65_22 or k141_72_62 or k141_82_14 or k141_82_5 or k141_82_95 or (k141_54_5 and k141_65_11 and k141_65_22 and k141_72_273)

96. Nucleoside triphosphate pyrophosphorylase (gtp) (NTPP2), EC 3.6.1.-, 3.6.1.8, 3.6.1.9
   GTP + H2O -> GMP + H+ + Diphosphate  (cytosol)
   Genes: k141_54_221 or k141_85_152

97. Nucleoside triphosphate pyrophosphorylase (atp) (NTPP6), EC 3.6.1.8, 3.6.1.9
   ATP + H2O -> AMP + H+ + Diphosphate  (cytosol)
   Genes: k141_54_221

98. Nucleoside triphosphate tripolyhydrolase (NTPTP2)
   GTP + H2O -> Guanosine + Inorganic triphosphate  (cytosol)
   Genes: k141_85_240

99. Pyruvate kinase(2) (PYK2), EC 2.7.1.40
   H+ + Phosphoenolpyruvate + UDP -> Pyruvate + UTP  (cytosol)
   Genes: k141_85_99

100. Pyruvate kinase(3) (PYK3), EC 2.7.1.40
   GDP + H+ + Phosphoenolpyruvate -> GTP + Pyruvate  (cytosol)
   Genes: k141_85_99

101. Ribonucleoside-diphosphate reductase (ADP) (RNDR1), EC 1.17.4.1
   ADP + Reduced thioredoxin -> DADP + H2O + Oxidized thioredoxin  (cytosol)
   Genes: k141_54_23 or k141_61_326 or k141_82_38 or (k141_46_18 and k141_61_326) or (k141_46_18 and k141_82_38)

102. Deoxyadenylate kinase (DADK), EC 2.7.4.11, 2.7.4.13, 2.7.4.3
   ATP + DAMP <-> ADP + DADP  (cytosol)
   Genes: k141_82_225

103. Nucleoside-diphosphate kinase (ATP:dADP) (NDPK8), EC 2.7.4.6
   ATP + DADP <-> ADP + DATP  (cytosol)
   Genes: k141_82_225

104. DATP amine hydrolysis (spontaneous) (DATPHs)
   DATP + H2O + H+ -> DITP(4-) + Ammonium  (cytosol)
   Genes: none (spontaneous)

105. Nucleoside-triphosphatase (dITP) (NTP11)
   DITP(4-) + H2O -> DIDP; 2'-deoxyinosine-5'-diphosphate(3-) + H+ + Phosphate  (cytosol)
   Genes: k141_72_273

106. Nucleoside triphosphate pyrophosphorylase (ditp) (NTPP10), EC 3.6.1.-, 3.6.1.66
   DITP(4-) + H2O -> DIMP C10H12N4O7P + H+ + Diphosphate  (cytosol)
   Genes: k141_54_221 or k141_72_273

107. 5'-nucleotidase (dIMP) (NTD12)
   DIMP C10H12N4O7P + H2O -> Deoxyinosine + Phosphate  (cytosol)

108. Nucleoside triphosphate pyrophosphorylase (datp) (NTPP5), EC 3.6.1.19, 3.6.1.9
   DATP + H2O -> DAMP + H+ + Diphosphate  (cytosol)
   Genes: k141_54_221

109. 5'-nucleotidase (dAMP) (NTD6), EC 3.1.3.5, 3.1.3.89
   DAMP + H2O -> Deoxyadenosine + Phosphate  (cytosol)
   Genes: k141_14_27 or k141_80_38 or k141_82_80

110. Deoxyadenosine deaminase (DADA), EC 3.5.4.4
   Deoxyadenosine + H2O + H+ -> Deoxyinosine + Ammonium  (cytosol)
   Genes: k141_82_33

111. Ribonucleoside-diphosphate reductase (GDP) (RNDR2), EC 1.17.4.1
   GDP + Reduced thioredoxin -> DGDP + H2O + Oxidized thioredoxin  (cytosol)
   Genes: k141_54_23 or k141_61_326 or k141_82_38 or (k141_46_18 and k141_61_326) or (k141_46_18 and k141_82_38)

112. Deoxyguanylate kinase (dGMP:ATP) (DGK1), EC 2.7.4.12, 2.7.4.13, 2.7.4.8
   ATP + DGMP <-> ADP + DGDP  (cytosol)
   Genes: k141_54_152

113. Nucleoside-diphosphate kinase (ATP:dGDP) (NDPK5), EC 2.7.4.6
   ATP + DGDP <-> ADP + DGTP  (cytosol)
   Genes: k141_82_225

114. Nucleoside triphosphate pyrophosphorylase (dgtp) (NTPP1), EC 3.6.1.-, 3.6.1.19, 3.6.1.9
   DGTP + H2O -> DGMP + H+ + Diphosphate  (cytosol)
   Genes: k141_54_221 or k141_85_152

115. 5'-nucleotidase (dGMP) (NTD8), EC 3.1.3.5, 3.1.3.89
   DGMP + H2O -> Deoxyguanosine + Phosphate  (cytosol)
   Genes: k141_14_27 or k141_80_38 or k141_82_80

116. Nucleoside triphosphate tripolyhydrolase (NTPTP1), EC 3.1.5.1
   DGTP + H2O -> Deoxyguanosine + Inorganic triphosphate  (cytosol)
   Genes: k141_85_240

117. Ribonucleoside-diphosphate reductase (UDP) (RNDR4), EC 1.17.4.1
   Reduced thioredoxin + UDP -> DUDP + H2O + Oxidized thioredoxin  (cytosol)
   Genes: k141_54_23 or k141_61_326 or k141_82_38 or (k141_46_18 and k141_61_326) or (k141_46_18 and k141_82_38)

118. Ribonucleoside triphosphate reductase  ATP (RNTR1), EC 1.17.4.2
   ATP + Reduced thioredoxin -> DATP + H2O + Oxidized thioredoxin  (cytosol)
   Genes: k141_46_17 or k141_46_18 or k141_82_38

119. Ribonucleoside triphosphate reductase  GTP (RNTR2), EC 1.17.4.2
   GTP + Reduced thioredoxin -> DGTP + H2O + Oxidized thioredoxin  (cytosol)
   Genes: k141_46_17 or k141_46_18 or k141_82_38

120. Ribonucleoside-triphosphate reductase (GTP) (flavodoxin) (RNTR2c)
   Flavodoxin (reduced) - obsolete + GTP -> DGTP + Flavodoxin (oxidized) - obsolete + H2O  (cytosol)

Genes: k141_80_38, k141_52_119, k141_82_33, k141_82_225, k141_54_152, k141_85_162, k141_85_152, k141_20_11, k141_72_214, k141_82_226, k141_46_187, k141_54_52, k141_56_58, k141_84_9, k141_85_185, k141_45_37, k141_54_82, k141_45_20, k141_21_37, k141_54_123, k141_61_47, k141_7_25, k141_80_83, k141_45_40, k141_7_99, k141_57_3, k141_61_255, k141_54_221, k141_85_241, k141_82_73, k141_46_54, k141_54_154, k141_14_27, k141_82_80, k141_82_14, k141_72_273, k141_54_156, k141_65_22, k141_72_62, k141_82_5, k141_82_95, k141_54_5, k141_65_11, k141_52_135, k141_61_144, k141_85_240, k141_82_209, k141_85_99, k141_54_23, k141_61_326, k141_82_38, k141_46_18, k141_46_17, k141_54_96, k141_82_16, k141_85_115